Phosphatidylethanolamine Biosynthesis PE(20:2(11Z,14Z)/18:1(9Z)) (PW168594)

Organism: Rattus norvegicus
Category: Metabolic
Propagated by homology from PW016340

Description:
Phosphatidylethanolamines (PE) are a class of phospholipids that incorporate a phosphoric acid headgroup into a diacylglycerol backbone. They are the second most abundant phospholipid in eukaryotic cell membranes, and contrary to phosphatidylcholine, it is concentrated with phosphatidylserine in the cell membrane's inner leaflet. In Homo sapiens, there exist two phosphatidylethanolamine biosynthesis pathways. In the visualization, all enzymes that are dark green in colour are membrane-localized. The first pathway synthesizes phosphatidylethanolamine from ethanolamine via the Kennedy pathway. First, the cytosol-localized enzyme choline/ethanolamine kinase catalyzes the conversion of choline into phosphocholine. Second, choline-phosphate cytidylyltransferase, localized to the endoplasmic reticulum membrane, catalyzes the conversion of phosphocholine to CDP-choline. Last, choline/ethanolaminephosphotransferase catalyzes phosphatidylcholine biosynthesis from CDP-choline. It requires either magnesium or manganese ions as cofactors. Phosphatidylethanolamine is also synthesized from phosphatidylserine at the mitochondrial inner membrane by phosphatidylserine decarboxylase. Phosphatidylserine, itself, is synthesized using a base-exchange reaction with phosphatidylcholine. This reaction is catalyzed by phosphatidylserine synthase which is located in the endoplasmic reticulum membrane.

Reactions among these elements:
1. Ethanolamine + Adenosine triphosphate => O-Phosphoethanolamine + Adenosine diphosphate + Hydrogen Ion; catalysed by Choline/ethanolamine kinase (Chka)
2. CDP-ethanolamine + DG(20:2(11Z,14Z)/18:1(9Z)/0:0) => Cytidine monophosphate + PE(20:2(11Z,14Z)/18:1(9Z)); catalysed by Choline/ethanolaminephosphotransferase
3. PC(20:2(11Z,14Z)/18:1(9Z)) + L-Serine => Choline + PS(20:2(11Z,14Z)/18:1(9Z)); catalysed by Phosphatidylserine synthase
4. PS(20:2(11Z,14Z)/18:1(9Z)) => PE(20:2(11Z,14Z)/18:1(9Z)) + Carbon dioxide; catalysed by Phosphatidylserine decarboxylase

Proteins:
Choline/ethanolamine kinase; Choline-phosphate cytidylyltransferase B; PhosphatidylSerine SYnthase; Choline/EthanolaminePhosphoTransferase

Genes in the diagram:
Etnk2, Pcyt1b, Ptdss1, Pisd, Selenoi

Metabolites:
Adenosine diphosphate; Adenosine triphosphate; Carbon dioxide; CDP-ethanolamine; Choline; Cytidine monophosphate; Cytidine triphosphate; DG(20:2(11Z,14Z)/18:1(9Z)/0:0); Ethanolamine; Hydrogen Ion; L-Serine; O-Phosphoethanolamine; PC(20:2(11Z,14Z)/18:1(9Z)); PE(20:2(11Z,14Z)/18:1(9Z)); Phosphatidylcholine; PS(20:2(11Z,14Z)/18:1(9Z)); Pyrophosphate